Murein Biosynthesis in an organism or community that the file does not name
Subsystem of GCF_902166045.1 (pascalaldo/bigg_models_data), a genome-scale metabolic model of an organism or community that the file does not name. It holds 11 reactions and 6 genes.
The model file names no subsystems; reactions are grouped by the subsystem or pathway that their identifiers have in BiGG, VMH, KEGG or MetaCyc, so a group may be only a fragment of its pathway.

1. Murein D,D-carboxypeptidase (murein5p3p) (periplasm), EC 3.4.16.4
   H2O + Two linked disacharide pentapeptide and tripeptide murein units (uncrosslinked, middle of chain) => D-Alanine + Two linked disacharide tetrapeptide and tripeptide murein units (uncrosslinked, middle of chain)  (periplasm)
   Genes: CLOINNGCF_902166045_02475
   MetaNetX MNXR143209

2. Murein polymerizing transglycosylase
   2 Undecaprenyl-diphospho-N-acetylmuramoyl-(N-acetylglucosamine)-L-ala-D-glu-meso-2,6-diaminopimeloyl-D-ala-D-ala [cytosol] => 2 H+ [cytosol] + Two linked disacharide pentapeptide murein units (uncrosslinked, middle of chain) [periplasm] + 2 Undecaprenyl diphosphate [cytosol]
   Genes: CLOINNGCF_902166045_10385 or CLOINNGCF_902166045_13210 or CLOINNGCF_902166045_18835 or CLOINNGCF_902166045_19485 or CLOINNGCF_902166045_23615 or (CLOINNGCF_902166045_10385 and CLOINNGCF_902166045_13210) or (CLOINNGCF_902166045_13210 and CLOINNGCF_902166045_23615) or (CLOINNGCF_902166045_19485 and CLOINNGCF_902166045_23615)
   MetaNetX MNXR143249

3. Murein crosslinking transpeptidase 1A:(A2pm->D-ala) (periplasm)
   Two linked disacharide pentapeptide murein units (uncrosslinked, middle of chain) => D-Alanine + Two disacharide linked murein units, pentapeptide crosslinked tetrapeptide (A2pm->D-ala) (middle of chain)  (periplasm)
   Genes: CLOINNGCF_902166045_10385 or CLOINNGCF_902166045_23615
   MetaNetX MNXR101426

4. Murein D,D-carboxypeptidase (murein5px4p) (periplasm), EC 3.4.16.4
   H2O + Two disacharide linked murein units, pentapeptide crosslinked tetrapeptide (A2pm->D-ala) (middle of chain) => D-Alanine + Two disacharide linked murein units, tetrapeptide corsslinked tetrapeptide (A2pm->D-ala) (middle of chain)  (periplasm)
   Genes: CLOINNGCF_902166045_02475
   MetaNetX MNXR143206

5. Murein crosslinking transpeptidase 1B:(A2pm->A2pm) (periplasm)
   Two linked disacharide pentapeptide murein units (uncrosslinked, middle of chain) => D-Alanyl-D-alanine + Two disacharide linked murein units, pentapeptide corsslinked tripeptide (A2pm->A2pm) (middle of chain)  (periplasm)
   Genes: CLOINNGCF_902166045_10385 or CLOINNGCF_902166045_23615
   MetaNetX MNXR143204

6. Murein D,D-carboxypeptidase (murein5p5p) (periplasm), EC 3.4.16.4
   H2O + Two linked disacharide pentapeptide murein units (uncrosslinked, middle of chain) => D-Alanine + Two linked disacharide pentapeptide and tetrapeptide murein units (uncrosslinked, middle of chain)  (periplasm)
   Genes: CLOINNGCF_902166045_02475
   MetaNetX MNXR101431

7. Murein D,D-carboxypeptidase (murein5p4p) (periplasm), EC 3.4.16.4
   H2O + Two linked disacharide pentapeptide and tetrapeptide murein units (uncrosslinked, middle of chain) => D-Alanine + Two linked disacharide tetrapeptide murein units (uncrosslinked, middle of chain)  (periplasm)
   Genes: CLOINNGCF_902166045_02475
   MetaNetX MNXR143208

8. Murein L,D-carboxypeptidase (murein4p4p) (periplasm), EC 3.4.17.13
   H2O + Two linked disacharide tetrapeptide murein units (uncrosslinked, middle of chain) => D-Alanine + Two linked disacharide tetrapeptide and tripeptide murein units (uncrosslinked, middle of chain)  (periplasm)
   MetaNetX MNXR143238

9. Murein polymerizing transglycosylase 2 (three linked units)
   Two linked disacharide pentapeptide murein units (uncrosslinked, middle of chain) [periplasm] + Undecaprenyl-diphospho-N-acetylmuramoyl-(N-acetylglucosamine)-L-ala-D-glu-meso-2,6-diaminopimeloyl-D-ala-D-ala [cytosol] => H+ [cytosol] + Three linked disacharide pentapeptide murein units (uncrosslinked, middle of chain) [periplasm] + Undecaprenyl diphosphate [cytosol]
   Genes: CLOINNGCF_902166045_10385 or CLOINNGCF_902166045_13210 or CLOINNGCF_902166045_19485 or CLOINNGCF_902166045_23615 or (CLOINNGCF_902166045_10385 and CLOINNGCF_902166045_13210) or (CLOINNGCF_902166045_13210 and CLOINNGCF_902166045_23615) or (CLOINNGCF_902166045_19485 and CLOINNGCF_902166045_23615)
   MetaNetX MNXR143250

10. Murein crosslinking transpeptidase 1A:(A2pm->D-ala) (periplasm)
   Three linked disacharide pentapeptide murein units (uncrosslinked, middle of chain) => 2 D-Alanine + Three disacharide linked murein units (pentapeptide crosslinked tetrapeptide (A2pm->D-ala) tetrapeptide corsslinked tetrapeptide (A2pm->D-ala)) (middle of chain)  (periplasm)
   Genes: CLOINNGCF_902166045_10385 or CLOINNGCF_902166045_23615
   MetaNetX MNXR143205

11. Murein D,D-carboxypeptidase (murein5px4px4p) (periplasm), EC 3.4.16.4
   H2O + Three disacharide linked murein units (pentapeptide crosslinked tetrapeptide (A2pm->D-ala) tetrapeptide corsslinked tetrapeptide (A2pm->D-ala)) (middle of chain) => D-Alanine + Three disacharide linked murein units (tetrapeptide crosslinked tetrapeptide (A2pm->D-ala) & tetrapeptide corsslinked tetrapeptide (A2pm->D-ala)) (middle of chain)  (periplasm)
   Genes: CLOINNGCF_902166045_02475
   MetaNetX MNXR143207